A KEGG organism pathway
Organism: Cereibacter sphaeroides 2.4.1 (Prokaryotes > Bacteria > Alphaproteobacteria > Cereibacter)
Projected from a reference pathway through KEGG orthologs, so not all of it need apply to this organism.

[Interactions and regulation (reference wiring, genes placed by orthology)]
* RSP_0230 [prtC] inhibits LL-37.
* acrA group (acrA, RSP_0461 [acrA], RSP_2224 [acrA], RSP_2802 [acrA], RSP_2854 [acrA]) binds acrB group (acrB, RSP_0460 [acrB], RSP_2223 [acrB], RSP_2803 [acrB], RSP_2855 [acrB]).
* The complex of acrA group + acrB group binds RSP_0251 [tolC].
* lpxA activates KDO2-lipid A.

[Genes]
* RSP_3085: phosphatidylethanolamine:Kdo2-lipid A phosphoethanolamine transferase [K03760; EC 2.7.8.43]
* RSP_0230: Neutral zinc metallopeptidase [K01406; EC 3.4.24.40]
* amiC (RSP_2979): putative N-acetylmuramoyl-L-alanine amidase [K01448; EC 3.5.1.28]
* RSP_0243: putative lipoprotein [K19236]
* RSP_1754: hypothetical protein [K19236]
* RSP_1873: hypothetical protein [K19236]
* RSP_0355: putative serine protease [K04771; EC 3.4.21.107]
* RSP_3242: Putative trypsin-like serine protease [K04771; EC 3.4.21.107]
* RSP_0461: multidrug/cation efflux pump, membrane fusion protein (MFP) family [K03585]
* RSP_2224: multidrug efflux pump, membrane fusion protein (MFP) family [K03585]
* RSP_2802: multidrug/cation efflux pump, membrane fusion protein subunit [K03585]
* RSP_2854: Cation/multidrug efflux pump, Membrane fusion protein (MFP) family [K03585]
* acrA (RSP_3321): Cation/multidrug efflux pump, membrane-fusion protein [K03585]
* RSP_0460: AcrB/AcrD/AcrF family cation/multidrug efflux pump [K18138]
* RSP_2223: AcrB/AcrD/AcrF multidrug efflux pump [K18138]
* RSP_2803: multidrug/cation efflux pump, RND superfamily [K18138]
* RSP_2855: Cation/multidrug efflux pump, RND superfamily [K18138]
* acrB (RSP_3318): Cation/multidrug efflux pump, RND family [K18138]
* RSP_0251: Outer membrane efflux protein [K12340]
* lpxA (RSP_2714): acyl-(acyl-carrier-protein)--UDP-N-acetylglucosamine O-acyltransferase [K00677; EC 2.3.1.129]
* RSP_3161: hypothetical protein [K14205; EC 2.3.2.3]

This pathway is Cationic antimicrobial peptide (CAMP) resistance - Cereibacter sphaeroides 2.4.1.
KEGG pathway rsp01503
Class: Human Diseases > Drug resistance: antimicrobial

Cationic antimicrobial peptides (CAMPs) play an important role in host defense against microbial infection and are key components of the innate immune response. These are found among all classes of life ranging from prokaryotes to humans. In addition to the natural peptides, thousands of synthetic variants have been produced. CAMPs weaken the integrity of the bacterial inner and outer membranes and subsequently kill bacterial cells. On the other hand, bacteria have developed a number of mechanisms against CAMPs. These resistance mechanisms include decreased affinity to CAMPs by substitution of anionic cell surface constituents with cationic molecules; biosynthesis and crosslinking of cell envelope components; external trapping mechanisms that bind or neutralize the CAMPs by direct secretion of proteins, or the release of CAMPs binding molecules from the host cell surface; membrane efflux pumps; and production of peptidases.
